Pyrimidine metabolism - Tateyamaria sp. SN6-1
KEGG pathway taty00240
Organism: Tateyamaria sp. SN6-1 (Prokaryotes > Bacteria > Alphaproteobacteria > Tateyamaria)
Genes are placed on KEGG's reference pathway by orthology. The organism may not use every step.
Only part of this genome's gene assignments is listed here.
Class: Metabolism > Nucleotide metabolism

## Pyrimidine deoxyribonucleotide biosynthesis, UDP => dTTP (module M00938, partly present)
1) UDP => dUDP. Reaction R02018.
2) dUDP <=> dUTP. ATP + dUDP <=> ADP + dUTP (R02331, EC 2.7.4.6). Catalysed by nucleoside-diphosphate kinase: ndk (ACERHN_18310).
3) dUTP => dUMP. dUTP + H2O <=> dUMP + Diphosphate (R02100, EC 3.6.1.23). Catalysed by dUTP diphosphatase: dut (ACERHN_11535).
4) dUMP => dTMP. 5,10-Methylenetetrahydrofolate + dUMP + NADPH + H+ <=> Tetrahydrofolate + dTMP + NADP+ (R06613, EC 2.1.1.148). Catalysed by thymidylate synthase (FAD): thyX (ACERHN_02435).
5) dTMP => dTDP. ATP + dTMP <=> ADP + dTDP (R02094, EC 2.7.4.9). Catalysed by dTMP kinase: tmk (ACERHN_16330).
6) dTDP <=> dTTP. ATP + dTDP <=> ADP + dTTP (R02093, EC 2.7.4.6). Catalysed by nucleoside-diphosphate kinase: ndk.

## Pyrimidine ribonucleotide biosynthesis, UMP => UDP/UTP,CDP/CTP (module M00052, partly present)
1) UMP <=> UDP. ATP + UMP <=> ADP + UDP (R00158, EC 2.7.4.22). Catalysed by uridylate kinase: pyrH (ACERHN_18090).
2) UDP <=> UTP. ATP + UDP <=> ADP + UTP (R00156, EC 2.7.4.6). Catalysed by nucleoside-diphosphate kinase: ndk.
3) UTP => CTP. Reaction R00571 or R00573.
4) CTP <=> CDP. ATP + CDP <=> ADP + CTP (R00570, EC 2.7.4.6). Catalysed by nucleoside-diphosphate kinase: ndk.

## Further reactions
* Uracil <=> 5,6-Dihydrouracil. 5,6-Dihydrouracil + NAD+ <=> Uracil + NADH + H+ (R00977, EC 1.3.1.1). Catalysed by dihydropyrimidine dehydrogenase (NAD+) subunit PreA: preA (ACERHN_07675).
* 3-Ureidopropionate => beta-Alanine. 3-Ureidopropionate + H2O <=> beta-Alanine + CO2 + Ammonia (R00905, EC 3.5.1.6). Catalysed by beta-ureidopropionase / N-carbamoyl-L-amino-acid hydrolase: ACERHN_13685.
* Thymine <=> (R)-5,6-Dihydrothymine. (R)-5,6-Dihydrothymine + NAD+ <=> Thymine + NADH + H+ (R11026, EC 1.3.1.1). Catalysed by dihydropyrimidine dehydrogenase (NAD+) subunit PreA: preA.
* (R)-3-Ureidoisobutyrate => (R)-3-Amino-2-methylpropanoate. (R)-3-Ureidoisobutyrate + H2O <=> (R)-3-Amino-2-methylpropanoate + CO2 + Ammonia (R04666, EC 3.5.1.6). Catalysed by beta-ureidopropionase / N-carbamoyl-L-amino-acid hydrolase: ACERHN_13685.
* L-Glutamine => Carbamoyl phosphate. 2 ATP + L-Glutamine + HCO3- + H2O <=> 2 ADP + Orthophosphate + L-Glutamate + Carbamoyl phosphate (R00575, EC 6.3.5.5). Catalysed by carbamoyl-phosphate synthase large subunit: carB (ACERHN_05750); carbamoyl-phosphate synthase small subunit: carA (ACERHN_16250).
* N-Carbamoyl-L-aspartate <=> (S)-Dihydroorotate. (S)-Dihydroorotate + H2O <=> N-Carbamoyl-L-aspartate (R01993, EC 3.5.2.3). Catalysed by dihydroorotase: pyrC (ACERHN_04105), pyrC (ACERHN_20300).
* Orotidine 5'-phosphate => UMP. Orotidine 5'-phosphate <=> UMP + CO2 (R00965, EC 4.1.1.23). Catalysed by orotidine-5'-phosphate decarboxylase: pyrF (ACERHN_07420).
* Uracil => UMP. UMP + Diphosphate <=> Uracil + 5-Phospho-alpha-D-ribose 1-diphosphate (R00966, EC 2.4.2.9). Catalysed by uracil phosphoribosyltransferase: upp (ACERHN_05640).
* UMP => Uridine. UMP + H2O <=> Uridine + Orthophosphate (R00963, EC 3.1.3.5). Catalysed by 5'/3'-nucleotidase: surE (ACERHN_01295).
* dUMP => dUDP. ATP + dUMP <=> ADP + dUDP (R02098, EC 2.7.4.9). Catalysed by dTMP kinase: tmk.
* dUMP => Deoxyuridine. dUMP + H2O <=> Deoxyuridine + Orthophosphate (R02102, EC 3.1.3.5). Catalysed by 5'/3'-nucleotidase: surE.
* dTMP => Thymidine. dTMP + H2O <=> Thymidine + Orthophosphate (R01569, EC 3.1.3.5). Catalysed by 5'/3'-nucleotidase: surE.
* dTTP => dTMP. dTTP + H2O <=> dTMP + Diphosphate (R11323, EC 3.6.1.9, 3.6.1.-). Catalysed by nucleoside triphosphate diphosphatase: mazG (ACERHN_18205); nucleoside triphosphate pyrophosphatase: ACERHN_03655.
* UTP => UMP. UTP + H2O <=> UMP + Diphosphate (R00662, EC 3.6.1.9, 3.6.1.-). Catalysed by nucleoside triphosphate diphosphatase: mazG; nucleoside triphosphate pyrophosphatase: ACERHN_03655.
* CTP => CMP. CTP + H2O <=> CMP + Diphosphate (R00515, EC 3.6.1.9, 3.6.1.-). Catalysed by nucleoside triphosphate diphosphatase: mazG; nucleoside triphosphate pyrophosphatase: ACERHN_03655.
* CMP => Cytidine. CMP + H2O <=> Cytidine + Orthophosphate (R00511, EC 3.1.3.5). Catalysed by 5'/3'-nucleotidase: surE.
* dCDP <=> dCTP. ATP + dCDP <=> ADP + dCTP (R02326, EC 2.7.4.6). Catalysed by nucleoside-diphosphate kinase: ndk.
* dCMP => Deoxycytidine. dCMP + H2O <=> Deoxycytidine + Orthophosphate (R01664, EC 3.1.3.5). Catalysed by 5'/3'-nucleotidase: surE.
* 2'-Deoxy-5-hydroxymethylcytidine-5'-diphosphate => 2'-Deoxy-5-hydroxymethylcytidine-5'-triphosphate. 2'-Deoxy-5-hydroxymethylcytidine-5'-diphosphate + ATP <=> 2'-Deoxy-5-hydroxymethylcytidine-5'-triphosphate + ADP (R00139, EC 2.7.4.6). Catalysed by nucleoside-diphosphate kinase: ndk.
* Deoxycytidine => Deoxyuridine. Deoxycytidine + H2O <=> Deoxyuridine + Ammonia (R02485, EC 3.5.4.5). Catalysed by cytidine deaminase: ACERHN_05655.
* Cytidine => Uridine. Cytidine + H2O <=> Uridine + Ammonia (R01878, EC 3.5.4.5). Catalysed by cytidine deaminase: ACERHN_05655.
* 3'-UMP => Uridine. 3'-UMP + H2O <=> Uridine + Orthophosphate (R01877, EC 3.1.3.6). Catalysed by 5'/3'-nucleotidase: surE.
* 3'-CMP => Cytidine. 3'-CMP + H2O <=> Cytidine + Orthophosphate (R02370, EC 3.1.3.6). Catalysed by 5'/3'-nucleotidase: surE.
